2-Oxocarboxylic acid metabolism - Lysobacter gummosus
KEGG pathway lgu01210
Organism: Lysobacter gummosus (Prokaryotes > Bacteria > other Gammaproteobacteria > Lysobacter)
Genes are placed on KEGG's reference pathway by orthology. The organism may not use every step.
Class: Pathway map

2-Oxocarboxylic acids, also called 2-oxo acids and alpha-keto acids, are the most elementary set of metabolites that includes pyruvate (2-oxopropanoate), 2-oxobutanoate, oxaloacetate (2-oxosuccinate) and 2-oxoglutarate. This diagram illustrates the architecture of chain extension and modification reaction modules for 2-oxocarboxylic acids. The chain extension module RM001 is a tricarboxylic pathway where acetyl-CoA derived carbon is used to extend the chain length by one. The chain modification modules RM002 (including RM032) and RM033, together with a reductive amination step (RC00006 or RC00036), generate basic and branched-chain amino acids, respectively. The modification module RM030 is used in the biosynthesis of glucosinolates, a class of plant secondary metabolites, for conversion to oxime followed by addition of thio-glucose moiety. Furthermore, the chain extension from 2-oxoadipate to 2-oxosuberate is followed by coenzyme B biosynthesis in methonogenic archaea.

## Valine/isoleucine biosynthesis, pyruvate => valine / 2-oxobutanoate => isoleucine (module M00019, complete in this genome)
1) Pyruvate => (S)-2-Acetolactate. (S)-2-Acetolactate + CO2 <=> 2 Pyruvate (R00226, EC 2.2.1.6). Catalysed by acetolactate synthase I/II/III large subunit: ilvB (LG3211_0874), LG3211_1780; acetolactate synthase II small subunit: LG3211_0873.
2) (S)-2-Acetolactate <=> 3-Hydroxy-3-methyl-2-oxobutanoic acid (R05071, EC 1.1.1.86). Catalysed by ketol-acid reductoisomerase: ilvC (LG3211_0875).
3) 3-Hydroxy-3-methyl-2-oxobutanoic acid => (R)-2,3-Dihydroxy-3-methylbutanoate. (R)-2,3-Dihydroxy-3-methylbutanoate + NADP+ <=> 3-Hydroxy-3-methyl-2-oxobutanoic acid + NADPH + H+ (R04440, EC 1.1.1.86). Catalysed by ketol-acid reductoisomerase: ilvC.
* Alternative to steps 2-3: (S)-2-Acetolactate => (R)-2,3-Dihydroxy-3-methylbutanoate. (R)-2,3-Dihydroxy-3-methylbutanoate + NADP+ <=> (S)-2-Acetolactate + NADPH + H+ (R04439, EC 1.1.1.86). Catalysed by ketol-acid reductoisomerase: ilvC.
4) (R)-2,3-Dihydroxy-3-methylbutanoate => 3-Methyl-2-oxobutanoic acid. (R)-2,3-Dihydroxy-3-methylbutanoate <=> 3-Methyl-2-oxobutanoic acid + H2O (R04441, EC 4.2.1.9). Catalysed by dihydroxy-acid dehydratase: ilvD (LG3211_0876).
5) 3-Methyl-2-oxobutanoic acid <=> L-Valine. L-Valine + 2-Oxoglutarate <=> 3-Methyl-2-oxobutanoic acid + L-Glutamate (R01214, EC 2.6.1.42). Catalysed by branched-chain amino acid aminotransferase: LG3211_0872, ilvE (LG3211_1057).
6) New starting compound: 2-Oxobutanoate => (S)-2-Aceto-2-hydroxybutanoate. Pyruvate + 2-Oxobutanoate <=> (S)-2-Aceto-2-hydroxybutanoate + CO2 (R08648, EC 2.2.1.6). Catalysed by acetolactate synthase I/II/III large subunit: ilvB, LG3211_1780; acetolactate synthase II small subunit: LG3211_0873.
7) (S)-2-Aceto-2-hydroxybutanoate <=> (R)-3-Hydroxy-3-methyl-2-oxopentanoate (R05069, EC 1.1.1.86). Catalysed by ketol-acid reductoisomerase: ilvC.
8) (R)-3-Hydroxy-3-methyl-2-oxopentanoate => (R)-2,3-Dihydroxy-3-methylpentanoate. (R)-2,3-Dihydroxy-3-methylpentanoate + NADP+ <=> (R)-3-Hydroxy-3-methyl-2-oxopentanoate + NADPH + H+ (R05068, EC 1.1.1.86). Catalysed by ketol-acid reductoisomerase: ilvC.
9) (R)-2,3-Dihydroxy-3-methylpentanoate => (S)-3-Methyl-2-oxopentanoic acid. (R)-2,3-Dihydroxy-3-methylpentanoate <=> (S)-3-Methyl-2-oxopentanoic acid + H2O (R05070, EC 4.2.1.9). Catalysed by dihydroxy-acid dehydratase: ilvD.
10) (S)-3-Methyl-2-oxopentanoic acid <=> L-Isoleucine. L-Isoleucine + 2-Oxoglutarate <=> (S)-3-Methyl-2-oxopentanoic acid + L-Glutamate (R02199, EC 2.6.1.42). Catalysed by branched-chain amino acid aminotransferase: LG3211_0872, ilvE.

## Citrate cycle, first carbon oxidation, oxaloacetate => 2-oxoglutarate (module M00010, complete in this genome)
1) Oxaloacetate + Acetyl-CoA => Citrate. Citrate + CoA <=> Acetyl-CoA + H2O + Oxaloacetate (R00351, EC 2.3.3.1, 2.3.3.5). Catalysed by citrate synthase: gltA (LG3211_0969); 2-methylcitrate synthase: LG3211_1335.
2) Citrate => Isocitrate. Citrate <=> cis-Aconitate + H2O (R01325, EC 4.2.1.3). Catalysed by aconitate hydratase 2 / 2-methylisocitrate dehydratase: acnB (LG3211_2352); aconitate hydratase A / 2-methylisocitrate dehydratase: acnA (LG3211_2343). Then: Isocitrate <=> cis-Aconitate + H2O (R01900, EC 4.2.1.3). Catalysed by aconitate hydratase 2 / 2-methylisocitrate dehydratase: acnB; aconitate hydratase A / 2-methylisocitrate dehydratase: acnA. Alternatively: Citrate <=> Isocitrate (R01324, EC 4.2.1.3). Catalysed by aconitate hydratase 2 / 2-methylisocitrate dehydratase: acnB; aconitate hydratase A / 2-methylisocitrate dehydratase: acnA.
3) Isocitrate => 2-Oxoglutarate. Isocitrate + NADP+ <=> Oxalosuccinate + NADPH + H+ (R01899, EC 1.1.1.42). Catalysed by isocitrate dehydrogenase: icd (LG3211_5340). Then: Oxalosuccinate <=> 2-Oxoglutarate + CO2 (R00268, EC 1.1.1.42). Catalysed by isocitrate dehydrogenase: icd. Alternatively: Isocitrate + NADP+ <=> 2-Oxoglutarate + CO2 + NADPH + H+ (R00267, EC 1.1.1.42). Catalysed by isocitrate dehydrogenase: icd. Alternatively: Isocitrate + NAD+ <=> 2-Oxoglutarate + CO2 + NADH + H+ (R00709, EC 1.1.1.41). Catalysed by isocitrate dehydrogenase (NAD+): LG3211_1687.

## Ornithine biosynthesis, glutamate => ornithine (module M00028, complete in this genome)
1) L-Glutamate => N-Acetyl-L-glutamate. Acetyl-CoA + L-Glutamate <=> CoA + N-Acetyl-L-glutamate (R00259, EC 2.3.1.1). Catalysed by bifunctional N-acetylglutamate synthase/kinase: argB (LG3211_1890).
2) N-Acetyl-L-glutamate => N-Acetyl-L-glutamate 5-phosphate. ATP + N-Acetyl-L-glutamate <=> ADP + N-Acetyl-L-glutamate 5-phosphate (R02649, EC 2.7.2.8). Catalysed by bifunctional N-acetylglutamate synthase/kinase: argB.
3) N-Acetyl-L-glutamate 5-phosphate => N-Acetyl-L-glutamate 5-semialdehyde. N-Acetyl-L-glutamate 5-semialdehyde + Orthophosphate + NADP+ <=> N-Acetyl-L-glutamate 5-phosphate + NADPH + H+ (R03443, EC 1.2.1.38). Catalysed by N-acetyl-gamma-glutamyl-phosphate reductase: argC (LG3211_1892).
4) N-Acetyl-L-glutamate 5-semialdehyde => N-Acetylornithine. N-Acetylornithine + 2-Oxoglutarate <=> N-Acetyl-L-glutamate 5-semialdehyde + L-Glutamate (R02283, EC 2.6.1.11). Catalysed by acetylornithine/N-succinyldiaminopimelate aminotransferase: LG3211_0917.
5) N-Acetylornithine => L-Ornithine. N-Acetylornithine + H2O <=> Acetate + L-Ornithine (R00669, EC 3.5.1.16). Catalysed by acetylornithine deacetylase: argE (LG3211_1889).

## Leucine biosynthesis, 2-oxoisovalerate => 2-oxoisocaproate (module M00432, complete in this genome)
1) 3-Methyl-2-oxobutanoic acid + Acetyl-CoA => alpha-Isopropylmalate. alpha-Isopropylmalate + CoA <=> Acetyl-CoA + 3-Methyl-2-oxobutanoic acid + H2O (R01213, EC 2.3.3.13). Catalysed by 2-isopropylmalate synthase: leuA (LG3211_0869).
2) alpha-Isopropylmalate => (2R,3S)-3-Isopropylmalate. alpha-Isopropylmalate <=> 2-Isopropylmaleate + H2O (R03968, EC 4.2.1.33). Catalysed by 3-isopropylmalate/(R)-2-methylmalate dehydratase large subunit: leuC (LG3211_0868); 3-isopropylmalate/(R)-2-methylmalate dehydratase small subunit: leuD (LG3211_0867). Then: (2R,3S)-3-Isopropylmalate <=> 2-Isopropylmaleate + H2O (R04001, EC 4.2.1.33). Catalysed by 3-isopropylmalate/(R)-2-methylmalate dehydratase large subunit: leuC; 3-isopropylmalate/(R)-2-methylmalate dehydratase small subunit: leuD.
3) (2R,3S)-3-Isopropylmalate => 4-Methyl-2-oxopentanoate. (2R,3S)-3-Isopropylmalate + NAD+ <=> (2S)-2-Isopropyl-3-oxosuccinate + NADH + H+ (R04426, EC 1.1.1.85). Catalysed by 3-isopropylmalate dehydrogenase: leuB (LG3211_0866). Then: 4-Methyl-2-oxopentanoate + CO2 <=> (2S)-2-Isopropyl-3-oxosuccinate (R01652). Non-enzymatic.

## Isoleucine biosynthesis, pyruvate => 2-oxobutanoate (module M00535, partly present)
1) Pyruvate => (R)-2-Methylmalate. Reaction R07399. No gene is listed for this step.
2) (R)-2-Methylmalate => 2-Methylmaleate. (R)-2-Methylmalate <=> 2-Methylmaleate + H2O (R03896, EC 4.2.1.35). Catalysed by 3-isopropylmalate/(R)-2-methylmalate dehydratase large subunit: leuC; 3-isopropylmalate/(R)-2-methylmalate dehydratase small subunit: leuD.
3) 2-Methylmaleate => D-erythro-3-Methylmalate. 2-Methylmaleate + H2O <=> D-erythro-3-Methylmalate (R03898, EC 4.2.1.35). Catalysed by 3-isopropylmalate/(R)-2-methylmalate dehydratase large subunit: leuC; 3-isopropylmalate/(R)-2-methylmalate dehydratase small subunit: leuD.
4) D-erythro-3-Methylmalate => 2-Oxobutanoate. 2-Oxobutanoate + CO2 + NADH + H+ <=> D-erythro-3-Methylmalate + NAD+ (R00994, EC 1.1.1.85). Catalysed by 3-isopropylmalate dehydrogenase: leuB.

## Further reactions
* 4-Phospho-L-aspartate => L-Aspartate 4-semialdehyde. L-Aspartate 4-semialdehyde + Orthophosphate + NADP+ <=> 4-Phospho-L-aspartate + NADPH + H+ (R02291, EC 1.2.1.11). Catalysed by aspartate-semialdehyde dehydrogenase: asd (LG3211_2183).
* 2-Oxoglutarate <=> L-Glutamate. L-Alanine + 2-Oxoglutarate <=> Pyruvate + L-Glutamate (R00258, EC 2.6.1.2). Catalysed by alanine-synthesizing transaminase: LG3211_0577.
* Links 2-Oxoglutarate + L-Phenylalanine and L-Glutamate + Phenylpyruvate. L-Phenylalanine + 2-Oxoglutarate <=> Phenylpyruvate + L-Glutamate (R00694, EC 2.6.1.1). Catalysed by aspartate aminotransferase: LG3211_3723.
* Links 2-Oxoglutarate + L-Tyrosine and L-Glutamate + 3-(4-Hydroxyphenyl)pyruvate. L-Tyrosine + 2-Oxoglutarate <=> 3-(4-Hydroxyphenyl)pyruvate + L-Glutamate (R00734, EC 2.6.1.1). Catalysed by aspartate aminotransferase: LG3211_3723.
* 2-Oxoglutarate => Succinyl-CoA. 2-Oxoglutarate + CoA + NAD+ <=> Succinyl-CoA + CO2 + NADH + H+ (R08549, EC 1.2.1.105). Catalysed by 2-oxoglutarate dehydrogenase E1 component: sucA (LG3211_2721); dihydrolipoyl dehydrogenase: lpdA (LG3211_0708), lpdA (LG3211_2723); 2-oxoglutarate dehydrogenase E2 component (dihydrolipoamide succinyltransferase): sucB (LG3211_2722).
* 2-Oxoadipate => Glutaryl-CoA. 2-Oxoadipate + CoA + NAD+ <=> Glutaryl-CoA + CO2 + NADH + H+ (R01933, EC 1.2.1.-). Catalysed by dihydrolipoyl dehydrogenase: lpdA; 2-oxoglutarate dehydrogenase E2 component (dihydrolipoamide succinyltransferase): sucB.
* Pyruvate => Acetyl-CoA. Pyruvate + CoA + NAD+ <=> Acetyl-CoA + CO2 + NADH + H+ (R00209, EC 1.2.1.104). Catalysed by pyruvate dehydrogenase E1 component: aceE (LG3211_0597); dihydrolipoyl dehydrogenase: lpdA; pyruvate dehydrogenase E2 component (dihydrolipoyllysine-residue acetyltransferase): aceF (LG3211_0706).
* 3-Methyl-2-oxobutanoic acid => 2-Methylpropanoyl-CoA. 3-Methyl-2-oxobutanoic acid + CoA + NAD+ <=> 2-Methylpropanoyl-CoA + CO2 + NADH + H+ (R01210, EC 1.2.1.25). Catalysed by 2-oxoisovalerate dehydrogenase E1 component subunit alpha: pdhA (LG3211_4249); 2-oxoisovalerate dehydrogenase E1 component subunit beta: pdhB (LG3211_4250); dihydrolipoyl dehydrogenase: lpdA; 2-oxoisovalerate dehydrogenase E2 component (dihydrolipoyl transacylase): LG3211_4252; 2-oxoisovalerate dehydrogenase E1 component: LG3211_3058.
* 2-Oxobutanoate <=> (S)-2-Aminobutanoate. (S)-2-Aminobutanoate + 2-Oxoglutarate <=> 2-Oxobutanoate + L-Glutamate (R10991, EC 2.6.1.42). Catalysed by branched-chain amino acid aminotransferase: LG3211_0872, ilvE.
* (S)-3-Methyl-2-oxopentanoic acid => (S)-2-Methylbutanoyl-CoA. (S)-3-Methyl-2-oxopentanoic acid + CoA + NAD+ <=> (S)-2-Methylbutanoyl-CoA + CO2 + NADH + H+ (R03171, EC 1.2.1.25). Catalysed by 2-oxoisovalerate dehydrogenase E1 component subunit alpha: pdhA; 2-oxoisovalerate dehydrogenase E1 component subunit beta: pdhB; dihydrolipoyl dehydrogenase: lpdA; 2-oxoisovalerate dehydrogenase E2 component (dihydrolipoyl transacylase): LG3211_4252; 2-oxoisovalerate dehydrogenase E1 component: LG3211_3058.
* Oxaloacetate <=> L-Aspartate. L-Aspartate + 2-Oxoglutarate <=> Oxaloacetate + L-Glutamate (R00355, EC 2.6.1.1). Catalysed by aspartate aminotransferase: LG3211_3723.
* alpha-Isopropylmalate => (2R,3S)-3-Isopropylmalate. (2R,3S)-3-Isopropylmalate <=> alpha-Isopropylmalate (R10170, EC 4.2.1.33). Catalysed by 3-isopropylmalate/(R)-2-methylmalate dehydratase large subunit: leuC; 3-isopropylmalate/(R)-2-methylmalate dehydratase small subunit: leuD.
* (2R,3S)-3-Isopropylmalate => 4-Methyl-2-oxopentanoate. (2R,3S)-3-Isopropylmalate + NAD+ <=> 4-Methyl-2-oxopentanoate + CO2 + NADH + H+ (R10052, EC 1.1.1.85). Catalysed by 3-isopropylmalate dehydrogenase: leuB.
* 4-Methyl-2-oxopentanoate <=> L-Leucine. L-Leucine + 2-Oxoglutarate <=> 4-Methyl-2-oxopentanoate + L-Glutamate (R01090, EC 2.6.1.42). Catalysed by branched-chain amino acid aminotransferase: LG3211_0872, ilvE.
* 4-Methyl-2-oxopentanoate => 3-Methylbutanoyl-CoA. 4-Methyl-2-oxopentanoate + CoA + NAD+ <=> 3-Methylbutanoyl-CoA + CO2 + NADH + H+ (R01651, EC 1.2.1.25). Catalysed by 2-oxoisovalerate dehydrogenase E1 component subunit alpha: pdhA; 2-oxoisovalerate dehydrogenase E1 component subunit beta: pdhB; dihydrolipoyl dehydrogenase: lpdA; 2-oxoisovalerate dehydrogenase E2 component (dihydrolipoyl transacylase): LG3211_4252; 2-oxoisovalerate dehydrogenase E1 component: LG3211_3058.
* 2-(2'-Methylthio)ethylmalic acid <=> 3-(2'-Methylthio)ethylmalic acid (R08620, EC 4.2.1.170). Catalysed by 3-isopropylmalate/(R)-2-methylmalate dehydratase large subunit: leuC.
* Links 2-Oxo-5-methylthiopentanoic acid and Homomethionine. 2-Oxo-5-methylthiopentanoic acid + L-Amino acid <=> Homomethionine + 2-Oxo acid (R08622, EC 2.6.1.-). Catalysed by branched-chain amino acid aminotransferase: LG3211_0872, ilvE.
* 2-(3'-Methylthio)propylmalic acid <=> 3-(3'-Methylthio)propylmalic acid (R08624, EC 4.2.1.170). Catalysed by 3-isopropylmalate/(R)-2-methylmalate dehydratase large subunit: leuC.
* Links 2-Oxo-6-methylthiohexanoic acid and Dihomomethionine. 2-Oxo-6-methylthiohexanoic acid + L-Amino acid <=> Dihomomethionine + 2-Oxo acid (R08626, EC 2.6.1.-). Catalysed by branched-chain amino acid aminotransferase: LG3211_0872, ilvE.
* 2-(4'-Methylthio)butylmalic acid <=> 3-(4'-Methylthio)butylmalic acid (R08628, EC 4.2.1.170). Catalysed by 3-isopropylmalate/(R)-2-methylmalate dehydratase large subunit: leuC.
* 2-(5'-Methylthio)pentylmalic acid <=> 3-(5'-Methylthio)pentylmalic acid (R08634, EC 4.2.1.170). Catalysed by 3-isopropylmalate/(R)-2-methylmalate dehydratase large subunit: leuC.
* 2-(6'-Methylthio)hexylmalic acid <=> 3-(6'-Methylthio)hexylmalic acid (R08641, EC 4.2.1.170). Catalysed by 3-isopropylmalate/(R)-2-methylmalate dehydratase large subunit: leuC.
* 2-(7'-Methylthio)heptylmalic acid <=> 3-(7'-Methylthio)heptylmalic acid (R08645, EC 4.2.1.170). Catalysed by 3-isopropylmalate/(R)-2-methylmalate dehydratase large subunit: leuC.

## Modules complete in this genome
* Valine/isoleucine biosynthesis, pyruvate => valine / 2-oxobutanoate => isoleucine (M00019)
* Ornithine biosynthesis, glutamate => ornithine (M00028)
* Citrate cycle, first carbon oxidation, oxaloacetate => 2-oxoglutarate (M00010)
* Citrate cycle, second carbon oxidation, 2-oxoglutarate => oxaloacetate (M00011)
* Leucine biosynthesis, 2-oxoisovalerate => 2-oxoisocaproate (M00432)
* Pyruvate oxidation, pyruvate => acetyl-CoA (M00307)

## Related pathways
* Citrate cycle (TCA cycle); Arginine biosynthesis; Alanine, aspartate and glutamate metabolism; Glycine, serine and threonine metabolism; Cysteine and methionine metabolism; Valine, leucine and isoleucine biosynthesis; Lysine biosynthesis; Lysine degradation; Pyruvate metabolism; Propanoate metabolism; Methane metabolism
